One subsystem of Path2Models BMID000000141440, a genome-scale metabolic model of Archaeoglobus profundus (strain DSM 5631 / JCM 9629 / NBRC 100127 / Av18): 6 reactions and 9 genes.
The model assigns no subsystems; reactions are grouped by the KEGG pathway of their KEGG reaction, so a group may be only a fragment of its pathway. Arrows are two-way because the pipeline did not curate directions.

- diphosphate(3-) + AMP + phenylacetyl-CoA(4-) <-> CoA + ATP + phenylacetate in the intracellular. Phenylacetate:CoA ligase (EC 6.2.1.-, 6.2.1.30), encoded by ARCPR_RS01870 or ARCPR_RS05200 or ARCPR_RS08120 or MetaCyc_GJI1_1675_MONOMER or MetaCyc_GJI1_386_MONOMER.
- H2O + phenylacetyl-CoA(4-) <-> H(+) + CoA + phenylacetate in the intracellular. R09840 (EC 3.1.2.-), encoded by ARCPR_RS07850.
- 2-oxoglutarate + L-phenylalanine <-> keto-phenylpyruvate + L-glutamate in the intracellular. L-Phenylalanine:2-oxoglutarate aminotransferase (EC 2.6.1.1, 2.6.1.24, 2.6.1.42, 2.6.1.5, 2.6.1.57, 2.6.1.58, 2.6.1.60, 2.6.1.7, 2.6.1.9), encoded by hisC or hisC or ARCPR_RS02650 or ARCPR_RS07190.
- H2O + NAD(+) + L-phenylalanine <-> H(+) + NADH(2-) + NH4(+) + keto-phenylpyruvate in the intracellular. L-phenylalanine:NAD+ oxidoreductase (deaminating) (EC 1.4.1.20, 1.4.1.9), encoded by ARCPR_RS02650 or hisC or hisC or ARCPR_RS07190.
- H2O + dioxygen + L-phenylalanine <-> NH4(+) + keto-phenylpyruvate + hydrogen peroxide in the intracellular. L-Phenylalanine:oxygen oxidoreductase (deaminating) (EC 1.4.3.2), encoded by ARCPR_RS02650 or hisC or hisC or ARCPR_RS07190.
- pyruvate + L-phenylalanine <-> keto-phenylpyruvate + L-alanine zwitterion in the intracellular. L-phenylalanine:pyruvate aminotransferase (EC 2.6.1.58), encoded by ARCPR_RS02650 or hisC or hisC or ARCPR_RS07190.

Genes: ARCPR_RS01870, ARCPR_RS05200, ARCPR_RS08120, MetaCyc_GJI1_1675_MONOMER, MetaCyc_GJI1_386_MONOMER, hisC, ARCPR_RS02650, ARCPR_RS07190, ARCPR_RS07850

Subsystem: Phenylalanine metabolism